Selenoamino acid metabolism in an organism or community that the file does not name
Subsystem of SRR9220057.asm1 (Gibbons-Lab/2021_microbiome_course_data), a genome-scale metabolic model of an organism or community that the file does not name. It holds 4 reactions and 6 genes.
The model file names no subsystems; reactions are grouped by the subsystem or pathway that their identifiers have in BiGG, VMH, KEGG or MetaCyc, so a group may be only a fragment of its pathway.

- ATP + H+ + Selenate → Adenylylselenate + Diphosphate in the cytosol. Selenate adenylyltransferase (EC 2.7.7.4), encoded by k141_710_97 or (k141_710_98 and k141_710_99).
- Adenylylselenate + ATP → 3'-Phosphoadenylylselenate + ADP + H+ in the cytosol. Adenylyl-selenate kinase (EC 2.7.1.25), encoded by k141_710_97 or (k141_710_98 and k141_710_99).
- O-Acetyl-L-serine + Selenide → Acetate + Selenocysteine in the cytosol. O3-Acetyl-L-serine acetate-lyase (adding hydrogen sulfide), cytosol (EC 2.5.1.47), encoded by k141_3102_12 or k141_3102_18.
- NADPH + Selenocysteine → L-Alanine + NADP+ + Selenide in the cytosol. Selenocysteine lyase (nadph), encoded by k141_2647_16.

Genes: k141_3102_12, k141_3102_18, k141_710_97, k141_710_98, k141_710_99, k141_2647_16